# Cardiolipin Biosynthesis CL(20:4(5Z,8Z,11Z,14Z)/20:4(5Z,8Z,11Z,14Z)/16:0/20:3(11Z,14Z,17Z)) (SMP0336204)

Organism: Mus musculus
Category: Metabolite Pathway / Metabolic

## Summary
Cardiolipin (CL) is an important component of the inner mitochondrial membrane where it constitutes about 20% of the total lipid composition. It is essential for the optimal function of numerous enzymes that are involved in mitochondrial energy metabolism (Wikipedia). Cardiolipin biosynthesis occurs mainly in the mitochondria, but there also exists an alternative synthesis route for CDP-diacylglycerol that takes place in the endoplasmic reticulum. This second route may supplement this pathway. All membrane-localized enzymes are coloured dark green in the image. First, dihydroxyacetone phosphate (or glycerone phosphate) from glycolysis is used by the cytosolic enzyme glycerol-3-phosphate dehydrogenase [NAD(+)] to synthesize sn-glycerol 3-phosphate. Second, the mitochondrial outer membrane enzyme glycerol-3-phosphate acyltransferase esterifies an acyl-group to the sn-1 position of sn-glycerol 3-phosphate to form 1-acyl-sn-glycerol 3-phosphate (lysophosphatidic acid or LPA). Third, the enzyme 1-acyl-sn-glycerol-3-phosphate acyltransferase converts LPA into phosphatidic acid (PA or 1,2-diacyl-sn-glycerol 3-phosphate) by esterifying an acyl-group to the sn-2 position of the glycerol backbone. PA is then transferred to the inner mitochondrial membrane to continue cardiolipin synthesis. Fourth, magnesium-dependent phosphatidate cytidylyltransferase catalyzes the conversion of PA into CDP-diacylglycerol. Fifth, CDP-diacylglycerol--glycerol-3-phosphate 3-phosphatidyltransferase synthesizes phosphatidylglycerophosphate (PGP). Sixth, phosphatidylglycerophosphatase and protein-tyrosine phosphatase dephosphorylates PGP to form phosphatidylglycerol (PG). Last, cardiolipin synthase catalyzes the synthesis of cardiolipin by transferring a phosphatidyl group from a second CDP-diacylglycerol to PG. It requires a divalent metal cation cofactor.

## References
PMID 3027100, PMID 3755721, PMID 3015943, PMID 1721057, PMID 16682971, PMID 16141072